Cardiolipin Biosynthesis CL(i-14:0/i-13:0/i-13:0/i-13:0) (SMP0062102, PW063054)

Organism: Homo sapiens
Category: Disease

Description
Cardiolipin (CL) is an important component of the inner mitochondrial membrane where it constitutes about 20% of the total lipid composition. It is essential for the optimal function of numerous enzymes that are involved in mitochondrial energy metabolism. (Wikipedia) Cardiolipin biosynthesis occurs mainly in the mitochondria, but there also exists an alternative synthesis route for CDP-diacylglycerol that takes place in the endoplasmic reticulum. This second route may supplement this pathway. All membrane-localized enzymes are coloured dark green in the image. First, dihydroxyacetone phosphate (or glycerone phosphate) from glycolysis is used by the cytosolic enzyme glycerol-3-phosphate dehydrogenase [NAD(+)] to synthesize sn-glycerol 3-phosphate. Second, the mitochondrial outer membrane enzyme glycerol-3-phosphate acyltransferase esterifies an acyl-group to the sn-1 position of sn-glycerol 3-phosphate to form 1-acyl-sn-glycerol 3-phosphate (lysophosphatidic acid or LPA). Third, the enzyme 1-acyl-sn-glycerol-3-phosphate acyltransferase converts LPA into phosphatidic acid (PA or 1,2-diacyl-sn-glycerol 3-phosphate) by esterifying an acyl-group to the sn-2 position of the glycerol backbone. PA is then transferred to the inner mitochondrial membrane to continue cardiolipin synthesis. Fourth, magnesium-dependent phosphatidate cytidylyltransferase catalyzes the conversion of PA into CDP-diacylglycerol. Fifth, CDP-diacylglycerol--glycerol-3-phosphate 3-phosphatidyltransferase synthesizes phosphatidylglycerophosphate (PGP). Sixth, phosphatidylglycerophosphatase and protein-tyrosine phosphatase dephosphorylates PGP to form phosphatidylglycerol (PG). Last, cardiolipin synthase catalyzes the synthesis of cardiolipin by transferring a phosphatidyl group from a second CDP-diacylglycerol to PG. It requires a divalent metal cation cofactor. Newly synthesized cardiolipins undergo remodeling, a process carried out by the enzyme tafazzin. A mutated tafazzin gene disrupts this post-synthetic remodeling and causes Barth syndrome (BTHS), an X-linked human disease (PMID: 16973164). BTHS patients seem to lack acyl specificity and consequently, many potential cardiolipin species can exist (PMID: 16226238).

Proteins
Phosphatidate cytidylyltransferase 2 (CDS2, O95674); Cardiolipin synthase (CRLS1, Q9UJA2); CDP-diacylglycerol--glycerol-3-phosphate 3-phosphatidyltransferase, mitochondrial (PGS1, Q32NB8); Glycerol-3-phosphate acyltransferase 1, mitochondrial (GPAM, Q9HCL2); Glycerol-3-phosphate dehydrogenase [NAD(+)], cytoplasmic (GPD1, P21695); Phosphatidylglycerophosphatase and protein-tyrosine phosphatase 1 (PTPMT1, Q8WUK0); 1-acyl-sn-glycerol-3-phosphate acyltransferase epsilon (AGPAT5, Q9NUQ2)

Metabolites
CDP-DG(i-13:0/i-13:0); CDP-DG(i-14:0/i-13:0); CL(i-14:0/i-13:0/i-13:0/i-13:0); Coenzyme A; Cytidine monophosphate; Cytidine triphosphate; Dihydroxyacetone phosphate; Glycerol 3-phosphate; Hydrogen Ion; Isotetradecanoyl-CoA; Isotridecanoyl-CoA; LPA(i-14:0/0:0); NAD; NADH; PA(i-14:0/i-13:0); PG(i-14:0/i-13:0); PGP(i-14:0/i-13:0); Phosphate; Pyrophosphate; Water

Steps
1. NADH + Dihydroxyacetone phosphate + Hydrogen Ion => NAD + Glycerol 3-phosphate; catalysed by Glycerol-3-phosphate dehydrogenase [NAD(+)], cytoplasmic (GPD1)
2. Isotetradecanoyl-CoA + Glycerol 3-phosphate => Coenzyme A + LPA(i-14:0/0:0); catalysed by Glycerol-3-phosphate acyltransferase 1, mitochondrial (GPAM)
3. LPA(i-14:0/0:0) + Isotridecanoyl-CoA => PA(i-14:0/i-13:0) + Coenzyme A; catalysed by 1-acyl-sn-glycerol-3-phosphate acyltransferase epsilon (AGPAT5)
4. PA(i-14:0/i-13:0) + Cytidine triphosphate => CDP-DG(i-14:0/i-13:0) + Pyrophosphate; catalysed by Phosphatidate cytidylyltransferase 2 (CDS2); EC 2.7.7.41
5. CDP-DG(i-14:0/i-13:0) + Glycerol 3-phosphate => Cytidine monophosphate + PGP(i-14:0/i-13:0); catalysed by CDP-diacylglycerol--glycerol-3-phosphate 3-phosphatidyltransferase, mitochondrial (PGS1); EC 2.7.8.5
6. Water + PGP(i-14:0/i-13:0) => PG(i-14:0/i-13:0) + Phosphate; catalysed by Phosphatidylglycerophosphatase and protein-tyrosine phosphatase 1 (PTPMT1)
7. PG(i-14:0/i-13:0) + CDP-DG(i-13:0/i-13:0) => Cytidine monophosphate + CL(i-14:0/i-13:0/i-13:0/i-13:0); catalysed by Cardiolipin synthase (CRLS1)

Linked pathways
Glycolysis via Dihydroxyacetone phosphate

References
PMID 16678169, PMID 21173190, PMID 22409430, PMID 18238778, PMID 16460752, PMID 24549054, PMID 7772607, PMID 14702039, PMID 17974005